Butanoate metabolism in Enterococcus faecalis TR197
Subsystem of AGORA2 Enterococcus faecalis TR197, a genome-scale metabolic model of Enterococcus faecalis TR197, version 2.01. It holds 3 reactions and 2 genes.

- (S)-2-Acetolactate + H+ → (R)-Acetoin + CO2 in the cytosol. acetolactate decarboxylase (EC 4.1.1.5), encoded by WOK_RS11275. MetaNetX MNXR79588.
- (R)-Acetoin + CoA + NAD+ ⇌ Acetaldehyde + Acetyl-CoA + H+ + NADH in the cytosol. acetoin dehydrogenase complex (EC 2.3.1.190), no gene assigned. MetaNetX MNXR9077.
- ATP + Butyrate ⇌ ADP + Butanoyl phosphate in the cytosol. Butyrate kinase, reversible (EC 2.7.2.7), encoded by WOK_RS13085. MetaNetX MNXR6040.

Genes: WOK_RS11275, WOK_RS13085